Pathway: Metabolic pathways - Sphingomonas sanxanigenens (part 1 of 9)
KEGG pathway ssan01100
Organism: Sphingomonas sanxanigenens (Prokaryotes > Bacteria > Alphaproteobacteria > Sphingomonas)
Projected from a reference pathway through KEGG orthologs, so not all of it need apply to this organism.
Class: Pathway map

Fatty acid biosynthesis, elongation (module M00083, complete in this genome)
(1) Acetyl-[acyl-carrier protein] + Malonyl-[acyl-carrier protein] <=> Acetoacetyl-[acp]. Acetyl-[acyl-carrier protein] + Malonyl-[acyl-carrier protein] <=> Acetoacetyl-[acp] + CO2 + Acyl-carrier protein (R04355, EC 2.3.1.179). Catalysed by 3-oxoacyl-[acyl-carrier-protein] synthase II: NX02_11590.
(2) Acetoacetyl-[acp] <=> (3R)-3-Hydroxybutanoyl-[acyl-carrier protein]. (3R)-3-Hydroxybutanoyl-[acyl-carrier protein] + NADP+ <=> Acetoacetyl-[acp] + NADPH + H+ (R04533, EC 1.1.1.100). Catalysed by 3-oxoacyl-[acyl-carrier protein] reductase: NX02_03085, NX02_05125, NX02_07870, NX02_07885, NX02_08780, NX02_10545, NX02_11600, NX02_12315, NX02_14715, NX02_14800, NX02_18580, NX02_18585, NX02_22610, NX02_23010, NX02_26635.
(3) (3R)-3-Hydroxybutanoyl-[acyl-carrier protein] <=> But-2-enoyl-[acyl-carrier protein]. (3R)-3-Hydroxybutanoyl-[acyl-carrier protein] <=> But-2-enoyl-[acyl-carrier protein] + H2O (R04428, EC 4.2.1.59). Catalysed by 3-hydroxyacyl-[acyl-carrier-protein] dehydratase: NX02_14325.
(4) But-2-enoyl-[acyl-carrier protein] <=> Butyryl-[acp]. Butyryl-[acp] + NAD+ <=> But-2-enoyl-[acyl-carrier protein] + NADH + H+ (R04429, EC 1.3.1.9). Catalysed by enoyl-[acyl-carrier protein] reductase I: NX02_02285, NX02_02715, NX02_09570, NX02_20865, NX02_27450; enoyl-[acyl-carrier protein] reductase II: NX02_21160. Alternatively: Butyryl-[acp] + NADP+ <=> But-2-enoyl-[acyl-carrier protein] + NADPH + H+ (R04430, EC 1.3.1.10). Catalysed by enoyl-[acyl-carrier protein] reductase I: NX02_02285, NX02_02715, NX02_09570, NX02_20865, NX02_27450.
(5) Butyryl-[acp] + Malonyl-[acyl-carrier protein] <=> 3-Oxohexanoyl-[acp]. Butyryl-[acp] + Malonyl-[acyl-carrier protein] <=> 3-Oxohexanoyl-[acp] + CO2 + Acyl-carrier protein (R04952, EC 2.3.1.179). Catalysed by 3-oxoacyl-[acyl-carrier-protein] synthase II: NX02_11590.
(6) 3-Oxohexanoyl-[acp] <=> (3R)-3-Hydroxyhexanoyl-[acyl-carrier protein]. (3R)-3-Hydroxyhexanoyl-[acyl-carrier protein] + NADP+ <=> 3-Oxohexanoyl-[acp] + NADPH + H+ (R04953, EC 1.1.1.100). Catalysed by 3-oxoacyl-[acyl-carrier protein] reductase: NX02_03085, NX02_05125, NX02_07870, NX02_07885, NX02_08780, NX02_10545, NX02_11600, NX02_12315, NX02_14715, NX02_14800, NX02_18580, NX02_18585, NX02_22610, NX02_23010, NX02_26635.
(7) (3R)-3-Hydroxyhexanoyl-[acyl-carrier protein] <=> trans-Hex-2-enoyl-[acp]. (3R)-3-Hydroxyhexanoyl-[acyl-carrier protein] <=> trans-Hex-2-enoyl-[acp] + H2O (R04954, EC 4.2.1.59). Catalysed by 3-hydroxyacyl-[acyl-carrier-protein] dehydratase: NX02_14325.
(8) trans-Hex-2-enoyl-[acp] <=> Hexanoyl-[acp]. Hexanoyl-[acp] + NAD+ <=> trans-Hex-2-enoyl-[acp] + NADH + H+ (R04955, EC 1.3.1.9). Catalysed by enoyl-[acyl-carrier protein] reductase I: NX02_02285, NX02_02715, NX02_09570, NX02_20865, NX02_27450; enoyl-[acyl-carrier protein] reductase II: NX02_21160. Alternatively: Hexanoyl-[acp] + NADP+ <=> trans-Hex-2-enoyl-[acp] + NADPH + H+ (R04956, EC 1.3.1.10). Catalysed by enoyl-[acyl-carrier protein] reductase I: NX02_02285, NX02_02715, NX02_09570, NX02_20865, NX02_27450.
(9) Hexanoyl-[acp] + Malonyl-[acyl-carrier protein] <=> 3-Oxooctanoyl-[acp]. Hexanoyl-[acp] + Malonyl-[acyl-carrier protein] <=> 3-Oxooctanoyl-[acp] + CO2 + Acyl-carrier protein (R04957, EC 2.3.1.179). Catalysed by 3-oxoacyl-[acyl-carrier-protein] synthase II: NX02_11590.
(10) 3-Oxooctanoyl-[acp] <=> (3R)-3-Hydroxyoctanoyl-[acyl-carrier protein]. (3R)-3-Hydroxyoctanoyl-[acyl-carrier protein] + NADP+ <=> 3-Oxooctanoyl-[acp] + NADPH + H+ (R04536, EC 1.1.1.100). Catalysed by 3-oxoacyl-[acyl-carrier protein] reductase: NX02_03085, NX02_05125, NX02_07870, NX02_07885, NX02_08780, NX02_10545, NX02_11600, NX02_12315, NX02_14715, NX02_14800, NX02_18580, NX02_18585, NX02_22610, NX02_23010, NX02_26635.
(11) (3R)-3-Hydroxyoctanoyl-[acyl-carrier protein] <=> trans-Oct-2-enoyl-[acp]. (3R)-3-Hydroxyoctanoyl-[acyl-carrier protein] <=> trans-Oct-2-enoyl-[acp] + H2O (R04537, EC 4.2.1.59). Catalysed by 3-hydroxyacyl-[acyl-carrier-protein] dehydratase: NX02_14325.
(12) trans-Oct-2-enoyl-[acp] <=> Octanoyl-[acp]. Octanoyl-[acp] + NAD+ <=> trans-Oct-2-enoyl-[acp] + NADH + H+ (R04958, EC 1.3.1.9). Catalysed by enoyl-[acyl-carrier protein] reductase I: NX02_02285, NX02_02715, NX02_09570, NX02_20865, NX02_27450; enoyl-[acyl-carrier protein] reductase II: NX02_21160. Alternatively: Octanoyl-[acp] + NADP+ <=> trans-Oct-2-enoyl-[acp] + NADPH + H+ (R04959, EC 1.3.1.10). Catalysed by enoyl-[acyl-carrier protein] reductase I: NX02_02285, NX02_02715, NX02_09570, NX02_20865, NX02_27450.
(13) Octanoyl-[acp] + Malonyl-[acyl-carrier protein] <=> 3-Oxodecanoyl-[acp]. Octanoyl-[acp] + Malonyl-[acyl-carrier protein] <=> 3-Oxodecanoyl-[acp] + CO2 + Acyl-carrier protein (R04960, EC 2.3.1.179). Catalysed by 3-oxoacyl-[acyl-carrier-protein] synthase II: NX02_11590.
(14) 3-Oxodecanoyl-[acp] <=> (3R)-3-Hydroxydecanoyl-[acyl-carrier protein]. (3R)-3-Hydroxydecanoyl-[acyl-carrier protein] + NADP+ <=> 3-Oxodecanoyl-[acp] + NADPH (R04534, EC 1.1.1.100). Catalysed by 3-oxoacyl-[acyl-carrier protein] reductase: NX02_03085, NX02_05125, NX02_07870, NX02_07885, NX02_08780, NX02_10545, NX02_11600, NX02_12315, NX02_14715, NX02_14800, NX02_18580, NX02_18585, NX02_22610, NX02_23010, NX02_26635.
(15) (3R)-3-Hydroxydecanoyl-[acyl-carrier protein] <=> trans-Dec-2-enoyl-[acp]. (3R)-3-Hydroxydecanoyl-[acyl-carrier protein] <=> trans-Dec-2-enoyl-[acp] + H2O (R04535, EC 4.2.1.59). Catalysed by 3-hydroxyacyl-[acyl-carrier-protein] dehydratase: NX02_14325.
(16) trans-Dec-2-enoyl-[acp] <=> Decanoyl-[acp]. Decanoyl-[acp] + NAD+ <=> trans-Dec-2-enoyl-[acp] + NADH + H+ (R04961, EC 1.3.1.9). Catalysed by enoyl-[acyl-carrier protein] reductase I: NX02_02285, NX02_02715, NX02_09570, NX02_20865, NX02_27450; enoyl-[acyl-carrier protein] reductase II: NX02_21160. Alternatively: Decanoyl-[acp] + NADP+ <=> trans-Dec-2-enoyl-[acp] + NADPH + H+ (R04962, EC 1.3.1.10). Catalysed by enoyl-[acyl-carrier protein] reductase I: NX02_02285, NX02_02715, NX02_09570, NX02_20865, NX02_27450.
(17) Decanoyl-[acp] + Malonyl-[acyl-carrier protein] <=> 3-Oxododecanoyl-[acp]. Decanoyl-[acp] + Malonyl-[acyl-carrier protein] <=> 3-Oxododecanoyl-[acp] + CO2 + Acyl-carrier protein (R04963, EC 2.3.1.179). Catalysed by 3-oxoacyl-[acyl-carrier-protein] synthase II: NX02_11590.
(18) 3-Oxododecanoyl-[acp] <=> (3R)-3-Hydroxydodecanoyl-[acyl-carrier protein]. (3R)-3-Hydroxydodecanoyl-[acyl-carrier protein] + NADP+ <=> 3-Oxododecanoyl-[acp] + NADPH + H+ (R04964, EC 1.1.1.100). Catalysed by 3-oxoacyl-[acyl-carrier protein] reductase: NX02_03085, NX02_05125, NX02_07870, NX02_07885, NX02_08780, NX02_10545, NX02_11600, NX02_12315, NX02_14715, NX02_14800, NX02_18580, NX02_18585, NX02_22610, NX02_23010, NX02_26635.
(19) (3R)-3-Hydroxydodecanoyl-[acyl-carrier protein] <=> trans-Dodec-2-enoyl-[acp]. (3R)-3-Hydroxydodecanoyl-[acyl-carrier protein] <=> trans-Dodec-2-enoyl-[acp] + H2O (R04965, EC 4.2.1.59). Catalysed by 3-hydroxyacyl-[acyl-carrier-protein] dehydratase: NX02_14325.
(20) trans-Dodec-2-enoyl-[acp] <=> Dodecanoyl-[acyl-carrier protein]. Dodecanoyl-[acyl-carrier protein] + NAD+ <=> trans-Dodec-2-enoyl-[acp] + NADH + H+ (R04724, EC 1.3.1.9). Catalysed by enoyl-[acyl-carrier protein] reductase I: NX02_02285, NX02_02715, NX02_09570, NX02_20865, NX02_27450; enoyl-[acyl-carrier protein] reductase II: NX02_21160. Alternatively: Dodecanoyl-[acyl-carrier protein] + NADP+ <=> trans-Dodec-2-enoyl-[acp] + NADPH + H+ (R04725, EC 1.3.1.10). Catalysed by enoyl-[acyl-carrier protein] reductase I: NX02_02285, NX02_02715, NX02_09570, NX02_20865, NX02_27450.
(21) Dodecanoyl-[acyl-carrier protein] + Malonyl-[acyl-carrier protein] <=> 3-Oxotetradecanoyl-[acp]. Dodecanoyl-[acyl-carrier protein] + Malonyl-[acyl-carrier protein] <=> 3-Oxotetradecanoyl-[acp] + CO2 + Acyl-carrier protein (R04726, EC 2.3.1.179). Catalysed by 3-oxoacyl-[acyl-carrier-protein] synthase II: NX02_11590.
(22) 3-Oxotetradecanoyl-[acp] <=> (3R)-3-Hydroxytetradecanoyl-[acyl-carrier protein]. (3R)-3-Hydroxytetradecanoyl-[acyl-carrier protein] + NADP+ <=> 3-Oxotetradecanoyl-[acp] + NADPH + H+ (R04566, EC 1.1.1.100). Catalysed by 3-oxoacyl-[acyl-carrier protein] reductase: NX02_03085, NX02_05125, NX02_07870, NX02_07885, NX02_08780, NX02_10545, NX02_11600, NX02_12315, NX02_14715, NX02_14800, NX02_18580, NX02_18585, NX02_22610, NX02_23010, NX02_26635.
(23) (3R)-3-Hydroxytetradecanoyl-[acyl-carrier protein] <=> trans-Tetradec-2-enoyl-[acp]. (3R)-3-Hydroxytetradecanoyl-[acyl-carrier protein] <=> trans-Tetradec-2-enoyl-[acp] + H2O (R04568, EC 4.2.1.59). Catalysed by 3-hydroxyacyl-[acyl-carrier-protein] dehydratase: NX02_14325.
(24) trans-Tetradec-2-enoyl-[acp] <=> Tetradecanoyl-[acp]. Tetradecanoyl-[acp] + NAD+ <=> trans-Tetradec-2-enoyl-[acp] + NADH + H+ (R04966, EC 1.3.1.9). Catalysed by enoyl-[acyl-carrier protein] reductase I: NX02_02285, NX02_02715, NX02_09570, NX02_20865, NX02_27450; enoyl-[acyl-carrier protein] reductase II: NX02_21160. Alternatively: Tetradecanoyl-[acp] + NADP+ <=> trans-Tetradec-2-enoyl-[acp] + NADPH + H+ (R04967, EC 1.3.1.10). Catalysed by enoyl-[acyl-carrier protein] reductase I: NX02_02285, NX02_02715, NX02_09570, NX02_20865, NX02_27450.
(25) Tetradecanoyl-[acp] + Malonyl-[acyl-carrier protein] <=> 3-Oxohexadecanoyl-[acp]. Tetradecanoyl-[acp] + Malonyl-[acyl-carrier protein] <=> 3-Oxohexadecanoyl-[acp] + CO2 + Acyl-carrier protein (R04968, EC 2.3.1.179). Catalysed by 3-oxoacyl-[acyl-carrier-protein] synthase II: NX02_11590.
(26) 3-Oxohexadecanoyl-[acp] <=> (3R)-3-Hydroxypalmitoyl-[acyl-carrier protein]. (3R)-3-Hydroxypalmitoyl-[acyl-carrier protein] + NADP+ <=> 3-Oxohexadecanoyl-[acp] + NADPH + H+ (R04543, EC 1.1.1.100). Catalysed by 3-oxoacyl-[acyl-carrier protein] reductase: NX02_03085, NX02_05125, NX02_07870, NX02_07885, NX02_08780, NX02_10545, NX02_11600, NX02_12315, NX02_14715, NX02_14800, NX02_18580, NX02_18585, NX02_22610, NX02_23010, NX02_26635.
(27) (3R)-3-Hydroxypalmitoyl-[acyl-carrier protein] <=> trans-Hexadec-2-enoyl-[acp]. (3R)-3-Hydroxypalmitoyl-[acyl-carrier protein] <=> trans-Hexadec-2-enoyl-[acp] + H2O (R04544, EC 4.2.1.59). Catalysed by 3-hydroxyacyl-[acyl-carrier-protein] dehydratase: NX02_14325.
(28) trans-Hexadec-2-enoyl-[acp] <=> Hexadecanoyl-[acp]. Hexadecanoyl-[acp] + NAD+ <=> trans-Hexadec-2-enoyl-[acp] + NADH + H+ (R04969, EC 1.3.1.9). Catalysed by enoyl-[acyl-carrier protein] reductase I: NX02_02285, NX02_02715, NX02_09570, NX02_20865, NX02_27450; enoyl-[acyl-carrier protein] reductase II: NX02_21160. Alternatively: Hexadecanoyl-[acp] + NADP+ <=> trans-Hexadec-2-enoyl-[acp] + NADPH + H+ (R04970, EC 1.3.1.10). Catalysed by enoyl-[acyl-carrier protein] reductase I: NX02_02285, NX02_02715, NX02_09570, NX02_20865, NX02_27450.

beta-Oxidation (module M00087, complete in this genome)
(1) Palmitoyl-CoA <=> trans-Hexadec-2-enoyl-CoA. Palmitoyl-CoA + FAD <=> trans-Hexadec-2-enoyl-CoA + FADH2 (R01279, EC 1.3.8.7). Catalysed by acyl-CoA dehydrogenase: NX02_06280, NX02_06330, NX02_06365, NX02_17850.
(2) trans-Hexadec-2-enoyl-CoA <=> (S)-3-Hydroxyhexadecanoyl-CoA. (S)-3-Hydroxyhexadecanoyl-CoA <=> trans-Hexadec-2-enoyl-CoA + H2O (R04738, EC 4.2.1.17). Catalysed by enoyl-CoA hydratase: NX02_06410, NX02_08160.
(3) (S)-3-Hydroxyhexadecanoyl-CoA <=> 3-Oxopalmitoyl-CoA. (S)-3-Hydroxyhexadecanoyl-CoA + NAD+ <=> 3-Oxopalmitoyl-CoA + NADH + H+ (R04737, EC 1.1.1.35). Catalysed by 3-hydroxyacyl-CoA dehydrogenase: NX02_02400, NX02_06395, NX02_11935, NX02_17110, NX02_19125, NX02_20700.
(4) 3-Oxopalmitoyl-CoA <=> Tetradecanoyl-CoA + Acetyl-CoA. Tetradecanoyl-CoA + Acetyl-CoA <=> CoA + 3-Oxopalmitoyl-CoA (R03991, EC 2.3.1.16). Catalysed by acetyl-CoA acyltransferase: NX02_06335, NX02_14780, NX02_14815, NX02_02395, NX02_11930, NX02_20695.
(5) Tetradecanoyl-CoA <=> trans-Tetradec-2-enoyl-CoA. Tetradecanoyl-CoA + FAD <=> trans-Tetradec-2-enoyl-CoA + FADH2 (R03990, EC 1.3.8.7). Catalysed by acyl-CoA dehydrogenase: NX02_06280, NX02_06330, NX02_06365, NX02_17850.
(6) trans-Tetradec-2-enoyl-CoA <=> (S)-3-Hydroxytetradecanoyl-CoA. (S)-3-Hydroxytetradecanoyl-CoA <=> trans-Tetradec-2-enoyl-CoA + H2O (R04740, EC 4.2.1.17). Catalysed by enoyl-CoA hydratase: NX02_06410, NX02_08160.
(7) (S)-3-Hydroxytetradecanoyl-CoA <=> 3-Oxotetradecanoyl-CoA. (S)-3-Hydroxytetradecanoyl-CoA + NAD+ <=> 3-Oxotetradecanoyl-CoA + NADH (R04739, EC 1.1.1.35). Catalysed by 3-hydroxyacyl-CoA dehydrogenase: NX02_02400, NX02_06395, NX02_11935, NX02_17110, NX02_19125, NX02_20700.
(8) 3-Oxotetradecanoyl-CoA <=> Lauroyl-CoA + Acetyl-CoA. Lauroyl-CoA + Acetyl-CoA <=> CoA + 3-Oxotetradecanoyl-CoA (R03858, EC 2.3.1.16). Catalysed by acetyl-CoA acyltransferase: NX02_06335, NX02_14780, NX02_14815, NX02_02395, NX02_11930, NX02_20695.
(9) Lauroyl-CoA <=> 2-trans-Dodecenoyl-CoA. Lauroyl-CoA + FAD <=> 2-trans-Dodecenoyl-CoA + FADH2 (R03857, EC 1.3.8.7). Catalysed by acyl-CoA dehydrogenase: NX02_06280, NX02_06330, NX02_06365, NX02_17850.
(10) 2-trans-Dodecenoyl-CoA <=> (S)-3-Hydroxydodecanoyl-CoA. (S)-3-Hydroxydodecanoyl-CoA <=> 2-trans-Dodecenoyl-CoA + H2O (R04170, EC 4.2.1.17). Catalysed by enoyl-CoA hydratase: NX02_06410, NX02_08160.
(11) (S)-3-Hydroxydodecanoyl-CoA <=> 3-Oxododecanoyl-CoA. (S)-3-Hydroxydodecanoyl-CoA + NAD+ <=> 3-Oxododecanoyl-CoA + NADH + H+ (R04741, EC 1.1.1.35). Catalysed by 3-hydroxyacyl-CoA dehydrogenase: NX02_02400, NX02_06395, NX02_11935, NX02_17110, NX02_19125, NX02_20700.
(12) 3-Oxododecanoyl-CoA <=> Decanoyl-CoA + Acetyl-CoA. Decanoyl-CoA + Acetyl-CoA <=> CoA + 3-Oxododecanoyl-CoA (R04742, EC 2.3.1.16). Catalysed by acetyl-CoA acyltransferase: NX02_06335, NX02_14780, NX02_14815, NX02_02395, NX02_11930, NX02_20695.
(13) Decanoyl-CoA <=> trans-Dec-2-enoyl-CoA. Decanoyl-CoA + FAD <=> trans-Dec-2-enoyl-CoA + FADH2 (R04754, EC 1.3.8.7). Catalysed by acyl-CoA dehydrogenase: NX02_06280, NX02_06330, NX02_06365, NX02_17850.
(14) trans-Dec-2-enoyl-CoA <=> (S)-Hydroxydecanoyl-CoA. (S)-Hydroxydecanoyl-CoA <=> trans-Dec-2-enoyl-CoA + H2O (R04744, EC 4.2.1.17). Catalysed by enoyl-CoA hydratase: NX02_06410, NX02_08160.
(15) (S)-Hydroxydecanoyl-CoA <=> 3-Oxodecanoyl-CoA. (S)-Hydroxydecanoyl-CoA + NAD+ <=> 3-Oxodecanoyl-CoA + NADH + H+ (R04743, EC 1.1.1.35). Catalysed by 3-hydroxyacyl-CoA dehydrogenase: NX02_02400, NX02_06395, NX02_11935, NX02_17110, NX02_19125, NX02_20700.
(16) 3-Oxodecanoyl-CoA <=> Octanoyl-CoA + Acetyl-CoA. Octanoyl-CoA + Acetyl-CoA <=> CoA + 3-Oxodecanoyl-CoA (R03778, EC 2.3.1.16). Catalysed by acetyl-CoA acyltransferase: NX02_06335, NX02_14780, NX02_14815, NX02_02395, NX02_11930, NX02_20695.
(17) Octanoyl-CoA <=> trans-Oct-2-enoyl-CoA. Octanoyl-CoA + FAD <=> trans-Oct-2-enoyl-CoA + FADH2 (R03777, EC 1.3.8.7). Catalysed by acyl-CoA dehydrogenase: NX02_06280, NX02_06330, NX02_06365, NX02_17850.
(18) trans-Oct-2-enoyl-CoA <=> (S)-3-Hydroxyoctanoyl-CoA. (S)-3-Hydroxyoctanoyl-CoA <=> trans-Oct-2-enoyl-CoA + H2O (R04746, EC 4.2.1.17). Catalysed by enoyl-CoA hydratase: NX02_06410, NX02_08160.
(19) (S)-3-Hydroxyoctanoyl-CoA <=> 3-Oxooctanoyl-CoA. (S)-3-Hydroxyoctanoyl-CoA + NAD+ <=> 3-Oxooctanoyl-CoA + NADH + H+ (R04745, EC 1.1.1.35). Catalysed by 3-hydroxyacyl-CoA dehydrogenase: NX02_02400, NX02_06395, NX02_11935, NX02_17110, NX02_19125, NX02_20700.
(20) 3-Oxooctanoyl-CoA <=> Hexanoyl-CoA + Acetyl-CoA. Hexanoyl-CoA + Acetyl-CoA <=> CoA + 3-Oxooctanoyl-CoA (R04747, EC 2.3.1.16). Catalysed by acetyl-CoA acyltransferase: NX02_06335, NX02_14780, NX02_14815, NX02_02395, NX02_11930, NX02_20695.
(21) Hexanoyl-CoA <=> trans-Hex-2-enoyl-CoA. Hexanoyl-CoA + FAD <=> trans-Hex-2-enoyl-CoA + FADH2 (R04751, EC 1.3.8.7). Catalysed by acyl-CoA dehydrogenase: NX02_06280, NX02_06330, NX02_06365, NX02_17850.
(22) trans-Hex-2-enoyl-CoA <=> (S)-Hydroxyhexanoyl-CoA. (S)-Hydroxyhexanoyl-CoA <=> trans-Hex-2-enoyl-CoA + H2O (R04749, EC 4.2.1.17). Catalysed by enoyl-CoA hydratase: NX02_06410, NX02_08160.
(23) (S)-Hydroxyhexanoyl-CoA <=> 3-Oxohexanoyl-CoA. (S)-Hydroxyhexanoyl-CoA + NAD+ <=> 3-Oxohexanoyl-CoA + NADH + H+ (R04748, EC 1.1.1.35). Catalysed by 3-hydroxyacyl-CoA dehydrogenase: NX02_02400, NX02_06395, NX02_11935, NX02_17110, NX02_19125, NX02_20700.
(24) 3-Oxohexanoyl-CoA <=> Butanoyl-CoA + Acetyl-CoA. Acetyl-CoA + Butanoyl-CoA <=> CoA + 3-Oxohexanoyl-CoA (R01177, EC 2.3.1.16, 2.3.1.9). Catalysed by acetyl-CoA C-acetyltransferase: NX02_00050, NX02_02310, NX02_02740, NX02_06335, NX02_09175, NX02_10285, NX02_13370, NX02_14780, NX02_14815, NX02_17845; acetyl-CoA acyltransferase: NX02_06335, NX02_14780, NX02_14815, NX02_02395, NX02_11930, NX02_20695.
(25) Butanoyl-CoA <=> Crotonoyl-CoA. Butanoyl-CoA + FAD <=> FADH2 + Crotonoyl-CoA (R01175, EC 1.3.8.7). Catalysed by acyl-CoA dehydrogenase: NX02_06280, NX02_06330, NX02_06365, NX02_17850.
(26) Crotonoyl-CoA <=> (S)-3-Hydroxybutanoyl-CoA. (S)-3-Hydroxybutanoyl-CoA <=> Crotonoyl-CoA + H2O (R03026, EC 4.2.1.17). Catalysed by enoyl-CoA hydratase: NX02_06410, NX02_08160.
(27) (S)-3-Hydroxybutanoyl-CoA <=> Acetoacetyl-CoA. (S)-3-Hydroxybutanoyl-CoA + NAD+ <=> Acetoacetyl-CoA + NADH + H+ (R01975, EC 1.1.1.35). Catalysed by 3-hydroxyacyl-CoA dehydrogenase: NX02_02400, NX02_06395, NX02_11935, NX02_17110, NX02_19125, NX02_20700.
(28) Acetoacetyl-CoA <=> Acetyl-CoA. 2 Acetyl-CoA <=> CoA + Acetoacetyl-CoA (R00238, EC 2.3.1.16, 2.3.1.9). Catalysed by acetyl-CoA C-acetyltransferase: NX02_00050, NX02_02310, NX02_02740, NX02_06335, NX02_09175, NX02_10285, NX02_13370, NX02_14780, NX02_14815, NX02_17845; acetyl-CoA acyltransferase: NX02_06335, NX02_14780, NX02_14815, NX02_02395, NX02_11930, NX02_20695.

Citrate cycle (TCA cycle, Krebs cycle) (module M00009, complete in this genome)
(1) Acetyl-CoA + Oxaloacetate <=> Citrate. Citrate + CoA <=> Acetyl-CoA + H2O + Oxaloacetate (R00351, EC 2.3.3.1). Catalysed by citrate synthase: gltA (NX02_24250).
(2) Citrate <=> Isocitrate. Citrate <=> cis-Aconitate + H2O (R01325, EC 4.2.1.3). Catalysed by aconitate hydratase 2 / 2-methylisocitrate dehydratase: NX02_03470; aconitate hydratase A / 2-methylisocitrate dehydratase: NX02_20195. Then: Isocitrate <=> cis-Aconitate + H2O (R01900, EC 4.2.1.3). Catalysed by aconitate hydratase 2 / 2-methylisocitrate dehydratase: NX02_03470; aconitate hydratase A / 2-methylisocitrate dehydratase: NX02_20195. Alternatively: Citrate <=> Isocitrate (R01324, EC 4.2.1.3). Catalysed by aconitate hydratase 2 / 2-methylisocitrate dehydratase: NX02_03470; aconitate hydratase A / 2-methylisocitrate dehydratase: NX02_20195.
(3) Isocitrate <=> 2-Oxoglutarate. Isocitrate + NADP+ <=> Oxalosuccinate + NADPH + H+ (R01899, EC 1.1.1.42). Catalysed by isocitrate dehydrogenase: NX02_14395. Then: Oxalosuccinate <=> 2-Oxoglutarate + CO2 (R00268, EC 1.1.1.42). Catalysed by isocitrate dehydrogenase: NX02_14395. Alternatively: Isocitrate + NADP+ <=> 2-Oxoglutarate + CO2 + NADPH + H+ (R00267, EC 1.1.1.42). Catalysed by isocitrate dehydrogenase: NX02_14395.
(4) 2-Oxoglutarate + Enzyme N6-(lipoyl)lysine => [Dihydrolipoyllysine-residue succinyltransferase] S-succinyldihydrolipoyllysine. 2-Oxoglutarate + Thiamin diphosphate <=> 3-Carboxy-1-hydroxypropyl-ThPP + CO2 (R00621, EC 1.2.4.2). Catalysed by 2-oxoglutarate dehydrogenase E1 component: sucA (NX02_16530). Then: 3-Carboxy-1-hydroxypropyl-ThPP + Enzyme N6-(lipoyl)lysine <=> [Dihydrolipoyllysine-residue succinyltransferase] S-succinyldihydrolipoyllysine + Thiamin diphosphate (R03316, EC 1.2.4.2). Catalysed by 2-oxoglutarate dehydrogenase E1 component: sucA. Alternatively: 2-Oxoglutarate + Enzyme N6-(lipoyl)lysine <=> [Dihydrolipoyllysine-residue succinyltransferase] S-succinyldihydrolipoyllysine + CO2 (R01700, EC 1.2.4.2). Catalysed by 2-oxoglutarate dehydrogenase E1 component: sucA.
(5) [Dihydrolipoyllysine-residue succinyltransferase] S-succinyldihydrolipoyllysine => Succinyl-CoA + Enzyme N6-(dihydrolipoyl)lysine. Succinyl-CoA + Enzyme N6-(dihydrolipoyl)lysine <=> CoA + [Dihydrolipoyllysine-residue succinyltransferase] S-succinyldihydrolipoyllysine (R02570, EC 2.3.1.61). Catalysed by 2-oxoglutarate dehydrogenase E2 component (dihydrolipoamide succinyltransferase): NX02_16525.
(6) Enzyme N6-(dihydrolipoyl)lysine <=> Enzyme N6-(lipoyl)lysine. Enzyme N6-(dihydrolipoyl)lysine + NAD+ <=> Enzyme N6-(lipoyl)lysine + NADH + H+ (R07618, EC 1.8.1.4). Catalysed by dihydrolipoyl dehydrogenase: NX02_16520, NX02_20520.
(7) Succinyl-CoA <=> Succinate. ATP + Succinate + CoA <=> ADP + Orthophosphate + Succinyl-CoA (R00405, EC 6.2.1.5). Catalysed by succinyl-CoA synthetase alpha subunit: NX02_16535; succinyl-CoA synthetase beta subunit: sucC (NX02_21740). Alternatively: Succinyl-CoA + Acetate <=> Acetyl-CoA + Succinate (R10343, EC 2.8.3.18). Catalysed by succinyl-CoA:acetate CoA-transferase: NX02_01830, NX02_09430, NX02_11570.
(8) Succinate <=> Fumarate. Quinone + Succinate <=> Hydroquinone + Fumarate (R02164, EC 1.3.5.1). Catalysed by succinate dehydrogenase flavoprotein subunit: NX02_23025; succinate dehydrogenase iron-sulfur subunit: sdhB (NX02_16575); succinate dehydrogenase cytochrome b subunit: NX02_23015; succinate dehydrogenase membrane anchor subunit: NX02_23020.
(9) Fumarate <=> (S)-Malate. (S)-Malate <=> Fumarate + H2O (R01082, EC 4.2.1.2). Catalysed by fumarate hydratase, class I: NX02_00860; fumarate hydratase, class II: fumC (NX02_23390).
(10) (S)-Malate <=> Oxaloacetate. (S)-Malate + NAD+ <=> Oxaloacetate + NADH + H+ (R00342, EC 1.1.1.37). Catalysed by malate dehydrogenase: NX02_16545.

Tetrahydrofolate biosynthesis, GTP => THF (module M00126, complete in this genome)
(1) GTP <=> Formamidopyrimidine nucleoside triphosphate. GTP + H2O <=> Formamidopyrimidine nucleoside triphosphate (R00428, EC 3.5.4.16). Catalysed by GTP cyclohydrolase IA: NX02_11645.
(2) Formamidopyrimidine nucleoside triphosphate <=> 2,5-Diaminopyrimidine nucleoside triphosphate. Formamidopyrimidine nucleoside triphosphate + H2O <=> 2,5-Diaminopyrimidine nucleoside triphosphate + Formate (R05046, EC 3.5.4.16). Catalysed by GTP cyclohydrolase IA: NX02_11645.
(3) 2,5-Diaminopyrimidine nucleoside triphosphate <=> 2,5-Diamino-6-(5'-triphosphoryl-3',4'-trihydroxy-2'-oxopentyl)-amino-4-oxopyrimidine (R05048, EC 3.5.4.16). Catalysed by GTP cyclohydrolase IA: NX02_11645.
(4) 2,5-Diamino-6-(5'-triphosphoryl-3',4'-trihydroxy-2'-oxopentyl)-amino-4-oxopyrimidine <=> 7,8-Dihydroneopterin 3'-triphosphate. 7,8-Dihydroneopterin 3'-triphosphate + H2O <=> 2,5-Diamino-6-(5'-triphosphoryl-3',4'-trihydroxy-2'-oxopentyl)-amino-4-oxopyrimidine (R04639, EC 3.5.4.16). Catalysed by GTP cyclohydrolase IA: NX02_11645.
(5) 7,8-Dihydroneopterin 3'-triphosphate <=> Dihydroneopterin phosphate. Reaction R04638. No gene is listed for this step.
(6) Dihydroneopterin phosphate <=> 7,8-Dihydroneopterin. Reaction R04621. No gene is listed for this step.
- Alternative to steps 5-6: 7,8-Dihydroneopterin 3'-triphosphate <=> 7,8-Dihydroneopterin. 7,8-Dihydroneopterin 3'-triphosphate + 3 H2O <=> 7,8-Dihydroneopterin + 3 Orthophosphate (R04620, EC 3.1.3.1). Catalysed by alkaline phosphatase: NX02_27290; alkaline phosphatase D: NX02_03990, NX02_07630, NX02_08275, NX02_09365, NX02_25530, NX02_26860.
(7) 7,8-Dihydroneopterin <=> 6-(Hydroxymethyl)-7,8-dihydropterin. 7,8-Dihydroneopterin <=> Glycolaldehyde + 6-(Hydroxymethyl)-7,8-dihydropterin (R03504, EC 4.1.2.25). Catalysed by 7,8-dihydroneopterin aldolase/epimerase/oxygenase: NX02_15655, NX02_28615.
(8) 6-(Hydroxymethyl)-7,8-dihydropterin <=> 6-Hydroxymethyl-7,8-dihydropterin diphosphate. ATP + 6-(Hydroxymethyl)-7,8-dihydropterin <=> AMP + 6-Hydroxymethyl-7,8-dihydropterin diphosphate (R03503, EC 2.7.6.3). Catalysed by 2-amino-4-hydroxy-6-hydroxymethyldihydropteridine diphosphokinase: NX02_00675.
(9) From the product of step 7: 6-(Hydroxymethyl)-7,8-dihydropterin <=> Dihydropteroate. 6-(Hydroxymethyl)-7,8-dihydropterin + 4-Aminobenzoate <=> Dihydropteroate + H2O (R03066, EC 2.5.1.15). Catalysed by dihydropteroate synthase: NX02_16280.
(10) From the product of step 8: 6-Hydroxymethyl-7,8-dihydropterin diphosphate <=> Dihydropteroate. 6-Hydroxymethyl-7,8-dihydropterin diphosphate + 4-Aminobenzoate <=> Diphosphate + Dihydropteroate (R03067, EC 2.5.1.15). Catalysed by dihydropteroate synthase: NX02_16280.
(11) Dihydropteroate <=> Dihydrofolate. ATP + Dihydropteroate + L-Glutamate <=> ADP + Orthophosphate + Dihydrofolate (R02237, EC 6.3.2.12, 6.3.2.17). Catalysed by dihydrofolate synthase / folylpolyglutamate synthase: NX02_11675.
(12) Dihydrofolate <=> Tetrahydrofolate. Tetrahydrofolate + NAD+ <=> Dihydrofolate + NADH + H+ (R00936, EC 1.5.1.3). Catalysed by dihydrofolate reductase: NX02_22430. Alternatively: Tetrahydrofolate + NADP+ <=> Dihydrofolate + NADPH + H+ (R00939, EC 1.5.1.3). Catalysed by dihydrofolate reductase: NX02_22430.

Pentose phosphate pathway (Pentose phosphate cycle) (module M00004, complete in this genome)
(1) beta-D-Glucose 6-phosphate <=> D-Glucono-1,5-lactone 6-phosphate. beta-D-Glucose 6-phosphate + NADP+ <=> D-Glucono-1,5-lactone 6-phosphate + NADPH + H+ (R02736, EC 1.1.1.363, 1.1.1.49). Catalysed by glucose-6-phosphate 1-dehydrogenase: NX02_07425, NX02_13355, NX02_p0195, NX02_p1110. Alternatively: beta-D-Glucose 6-phosphate + NAD+ <=> D-Glucono-1,5-lactone 6-phosphate + NADH + H+ (R10907, EC 1.1.1.363). Catalysed by glucose-6-phosphate 1-dehydrogenase: NX02_07425, NX02_13355, NX02_p0195, NX02_p1110.
(2) D-Glucono-1,5-lactone 6-phosphate <=> 6-Phospho-D-gluconate. D-Glucono-1,5-lactone 6-phosphate + H2O <=> 6-Phospho-D-gluconate (R02035, EC 3.1.1.31). Catalysed by 6-phosphogluconolactonase: NX02_p0355, NX02_p1130.
(3) 6-Phospho-D-gluconate <=> D-Ribulose 5-phosphate. 6-Phospho-D-gluconate + NADP+ <=> D-Ribulose 5-phosphate + CO2 + NADPH + H+ (R01528, EC 1.1.1.44). Catalysed by 6-phosphogluconate dehydrogenase: NX02_p0190, NX02_p1105. Alternatively: 6-Phospho-D-gluconate + NAD+ <=> D-Ribulose 5-phosphate + CO2 + NADH + H+ (R10221, EC 1.1.1.343). Catalysed by 6-phosphogluconate dehydrogenase: NX02_p0190, NX02_p1105.
(4) D-Ribulose 5-phosphate <=> D-Xylulose 5-phosphate (R01529, EC 5.1.3.1). Catalysed by ribulose-phosphate 3-epimerase: NX02_25865.
(5) From the product of step 3: D-Ribulose 5-phosphate <=> D-Ribose 5-phosphate. D-Ribose 5-phosphate <=> D-Ribulose 5-phosphate (R01056, EC 5.3.1.6). Catalysed by ribose 5-phosphate isomerase B: NX02_29655.
(6) D-Ribose 5-phosphate + D-Xylulose 5-phosphate <=> Sedoheptulose 7-phosphate + D-Glyceraldehyde 3-phosphate. Sedoheptulose 7-phosphate + D-Glyceraldehyde 3-phosphate <=> D-Ribose 5-phosphate + D-Xylulose 5-phosphate (R01641, EC 2.2.1.1). Catalysed by transketolase: NX02_20245, NX02_20250, NX02_24035, NX02_p0180, NX02_p1095.
(7) Sedoheptulose 7-phosphate + D-Glyceraldehyde 3-phosphate <=> D-Erythrose 4-phosphate + D-Fructose 6-phosphate (R08575, EC 2.2.1.2). Catalysed by transaldolase: NX02_09045; transaldolase / glucose-6-phosphate isomerase: NX02_p0185, NX02_p1100.
(8) D-Erythrose 4-phosphate + D-Xylulose 5-phosphate <=> D-Fructose 6-phosphate + D-Glyceraldehyde 3-phosphate. D-Fructose 6-phosphate + D-Glyceraldehyde 3-phosphate <=> D-Erythrose 4-phosphate + D-Xylulose 5-phosphate (R01067, EC 2.2.1.1). Catalysed by transketolase: NX02_20245, NX02_20250, NX02_24035, NX02_p0180, NX02_p1095.
(9) D-Fructose 6-phosphate <=> alpha-D-Glucose 6-phosphate. alpha-D-Glucose 6-phosphate <=> D-Fructose 6-phosphate (R13199, EC 5.3.1.9). Catalysed by glucose-6-phosphate isomerase: NX02_13330; transaldolase / glucose-6-phosphate isomerase: NX02_p0185, NX02_p1100.
(10) alpha-D-Glucose 6-phosphate <=> beta-D-Glucose 6-phosphate (R02739, EC 5.3.1.9). Catalysed by glucose-6-phosphate isomerase: NX02_13330; transaldolase / glucose-6-phosphate isomerase: NX02_p0185, NX02_p1100.

Valine/isoleucine biosynthesis, pyruvate => valine / 2-oxobutanoate => isoleucine (module M00019, complete in this genome)
(1) Pyruvate <=> (S)-2-Acetolactate. (S)-2-Acetolactate + CO2 <=> 2 Pyruvate (R00226, EC 2.2.1.6). Catalysed by acetolactate synthase I/II/III large subunit: NX02_05575, NX02_06770, NX02_11275; acetolactate synthase I/III small subunit: NX02_05570.
(2) (S)-2-Acetolactate <=> 3-Hydroxy-3-methyl-2-oxobutanoic acid (R05071, EC 1.1.1.86). Catalysed by ketol-acid reductoisomerase: NX02_05565.
(3) 3-Hydroxy-3-methyl-2-oxobutanoic acid => (R)-2,3-Dihydroxy-3-methylbutanoate. (R)-2,3-Dihydroxy-3-methylbutanoate + NADP+ <=> 3-Hydroxy-3-methyl-2-oxobutanoic acid + NADPH + H+ (R04440, EC 1.1.1.86). Catalysed by ketol-acid reductoisomerase: NX02_05565.
- Alternative to steps 2-3: (S)-2-Acetolactate => (R)-2,3-Dihydroxy-3-methylbutanoate. (R)-2,3-Dihydroxy-3-methylbutanoate + NADP+ <=> (S)-2-Acetolactate + NADPH + H+ (R04439, EC 1.1.1.86). Catalysed by ketol-acid reductoisomerase: NX02_05565.
(4) (R)-2,3-Dihydroxy-3-methylbutanoate <=> 3-Methyl-2-oxobutanoic acid. (R)-2,3-Dihydroxy-3-methylbutanoate <=> 3-Methyl-2-oxobutanoic acid + H2O (R04441, EC 4.2.1.9). Catalysed by dihydroxy-acid dehydratase: NX02_26195.
(5) 3-Methyl-2-oxobutanoic acid <=> L-Valine. L-Valine + 2-Oxoglutarate <=> 3-Methyl-2-oxobutanoic acid + L-Glutamate (R01214, EC 2.6.1.42). Catalysed by branched-chain amino acid aminotransferase: NX02_01165, NX02_08455.
(6) New starting compound: 2-Oxobutanoate <=> (S)-2-Aceto-2-hydroxybutanoate. Pyruvate + 2-Oxobutanoate <=> (S)-2-Aceto-2-hydroxybutanoate + CO2 (R08648, EC 2.2.1.6). Catalysed by acetolactate synthase I/II/III large subunit: NX02_05575, NX02_06770, NX02_11275; acetolactate synthase I/III small subunit: NX02_05570.
(7) (S)-2-Aceto-2-hydroxybutanoate <=> (R)-3-Hydroxy-3-methyl-2-oxopentanoate (R05069, EC 1.1.1.86). Catalysed by ketol-acid reductoisomerase: NX02_05565.
